Pathway: Biosynthesis of secondary metabolites - Marinomonas sp. RS-M-Aa-14
KEGG pathway mrsm01110
Organism: Marinomonas sp. RS-M-Aa-14 (Prokaryotes > Bacteria > other Gammaproteobacteria > Marinomonas)
Genes are placed on KEGG's reference pathway by orthology. The organism may not use every step.
Only part of this genome's gene assignments is listed here.
Class: Pathway map

Reactions
  3-(Imidazol-4-yl)-2-oxopropyl phosphate <=> L-Histidinol phosphate. L-Histidinol phosphate + 2-Oxoglutarate <=> 3-(Imidazol-4-yl)-2-oxopropyl phosphate + L-Glutamate (R03243, EC 2.6.1.9). Catalysed by histidinol-phosphate aminotransferase: hisC (ACJ3XJ_20500).
  L-Glutamate <=> L-Glutamyl-tRNA(Glu). tRNA(Glu) + L-Glutamate + ATP <=> L-Glutamyl-tRNA(Glu) + Diphosphate + AMP (R05578, EC 6.1.1.17). Catalysed by glutamyl-tRNA synthetase: gltX (ACJ3XJ_02140).
  L-Glutamyl-tRNA(Glu) <=> (S)-4-Amino-5-oxopentanoate. L-Glutamyl-tRNA(Glu) + NADPH + H+ <=> (S)-4-Amino-5-oxopentanoate + tRNA(Glu) + NADP+ (R04109, EC 1.2.1.70). Catalysed by glutamyl-tRNA reductase: hemA (ACJ3XJ_12280).
  Glycine <=> Ammonia. Glycine + Tetrahydrofolate + NAD+ <=> 5,10-Methylenetetrahydrofolate + Ammonia + CO2 + NADH + H+ (R01221, EC 1.4.1.27). Catalysed by glycine cleavage system T protein (aminomethyltransferase): gcvT (ACJ3XJ_04660).
  Anthraniloyl-CoA <=> 2-Methylquinolin-4-ol. Anthraniloyl-CoA + 2 Malonyl-CoA <=> 2-Methylquinolin-4-ol + 3 CO2 + 3 CoA (R12049, EC 2.3.1.-). Catalysed by acyl carrier protein: acpP (ACJ3XJ_05465).
  L-Methionine <=> S-Adenosyl-L-methionine. Orthophosphate + Diphosphate + S-Adenosyl-L-methionine <=> ATP + L-Methionine + H2O (R00177, EC 2.5.1.6). Catalysed by S-adenosylmethionine synthetase: metK (ACJ3XJ_15190).
  (2S,4S)-4-Hydroxy-2,3,4,5-tetrahydrodipicolinate <=> 2,3,4,5-Tetrahydrodipicolinate. 2,3,4,5-Tetrahydrodipicolinate + NAD+ + H2O <=> (2S,4S)-4-Hydroxy-2,3,4,5-tetrahydrodipicolinate + NADH + H+ (R04198, EC 1.17.1.8). Catalysed by 4-hydroxy-tetrahydrodipicolinate reductase: dapB (ACJ3XJ_20595).
  (2S,4S)-4-Hydroxy-2,3,4,5-tetrahydrodipicolinate <=> 2,3,4,5-Tetrahydrodipicolinate. 2,3,4,5-Tetrahydrodipicolinate + NADP+ + H2O <=> (2S,4S)-4-Hydroxy-2,3,4,5-tetrahydrodipicolinate + NADPH + H+ (R04199, EC 1.17.1.8). Catalysed by 4-hydroxy-tetrahydrodipicolinate reductase: dapB.
  2-Dehydro-3-deoxy-D-arabino-heptonate 7-phosphate <=> 3-Dehydroquinate. 2-Dehydro-3-deoxy-D-arabino-heptonate 7-phosphate <=> 3-Dehydroquinate + Orthophosphate (R03083, EC 4.2.3.4). Catalysed by 3-dehydroquinate synthase: aroB (ACJ3XJ_14350).
  dTDP-glucose <=> dTDP-4-oxo-6-deoxy-D-glucose. dTDP-glucose <=> dTDP-4-oxo-6-deoxy-D-glucose + H2O (R06513, EC 4.2.1.46). Catalysed by dTDP-glucose 4,6-dehydratase: rfbB (ACJ3XJ_19260).
  Phenylpyruvate <=> L-Phenylalanine. L-Phenylalanine + 2-Oxoglutarate <=> Phenylpyruvate + L-Glutamate (R00694, EC 2.6.1.9). Catalysed by histidinol-phosphate aminotransferase: hisC.
  L-Glutamate + L-Cysteine => gamma-L-Glutamyl-L-cysteine. ATP + L-Glutamate + L-Cysteine <=> ADP + Orthophosphate + gamma-L-Glutamyl-L-cysteine (R00894, EC 6.3.2.2). Catalysed by glutamate---cysteine ligase: gshA (ACJ3XJ_18895).
  Acetate <=> Acetyl-CoA. ATP + Acetate + CoA <=> AMP + Diphosphate + Acetyl-CoA (R00235, EC 6.2.1.1). Catalysed by acetyl-CoA synthetase: acs (ACJ3XJ_01620).
  Pyruvate <=> Phosphoenolpyruvate. ATP + Pyruvate <=> ADP + Phosphoenolpyruvate (R00200, EC 2.7.1.40). Catalysed by pyruvate kinase: pyk (ACJ3XJ_20210).
  L-Tyrosine <=> 3-(4-Hydroxyphenyl)pyruvate. L-Tyrosine + 2-Oxoglutarate <=> 3-(4-Hydroxyphenyl)pyruvate + L-Glutamate (R00734, EC 2.6.1.9). Catalysed by histidinol-phosphate aminotransferase: hisC.
  L-Serine <=> Pyruvate. L-Serine <=> Pyruvate + Ammonia (R00220, EC 4.3.1.19). Catalysed by threonine dehydratase: ilvA (ACJ3XJ_14445).
  L-Proline <=> (S)-1-Pyrroline-5-carboxylate. L-Proline + Quinone <=> (S)-1-Pyrroline-5-carboxylate + Hydroquinone (R01253, EC 1.5.5.2). Catalysed by RHH-type transcriptional regulator, proline utilization regulon repressor / proline dehydrogenase / delta 1-pyrroline-5-carboxylate dehydrogenase: putA (ACJ3XJ_15690).
  D-Glucose 1-phosphate <=> alpha-D-Glucose 6-phosphate (R00959, EC 5.4.2.2). Catalysed by phosphoglucomutase: pgm (ACJ3XJ_05320).
  D-Glucose 1-phosphate <=> D-Glucose 6-phosphate (R08639, EC 5.4.2.2). Catalysed by phosphoglucomutase: pgm.
  Succinate <=> Succinyl-CoA. ATP + Succinate + CoA <=> ADP + Orthophosphate + Succinyl-CoA (R00405, EC 6.2.1.5). Catalysed by succinyl-CoA synthetase alpha subunit: sucD (ACJ3XJ_02560); succinyl-CoA synthetase beta subunit: sucC (ACJ3XJ_02555).
  L-Threonine <=> 2-Oxobutanoate. L-Threonine <=> 2-Oxobutanoate + Ammonia (R00996, EC 4.3.1.19). Catalysed by threonine dehydratase: ilvA.
  Sulfate <=> Adenylyl sulfate. ATP + Sulfate <=> Diphosphate + Adenylyl sulfate (R00529, EC 2.7.7.4). Catalysed by sulfate adenylyltransferase subunit 2: cysD (ACJ3XJ_05180).
  5'-Phosphoribosyl-N-formylglycinamide <=> 2-(Formamido)-N1-(5'-phosphoribosyl)acetamidine. ATP + 5'-Phosphoribosyl-N-formylglycinamide + L-Glutamine + H2O <=> ADP + Orthophosphate + 2-(Formamido)-N1-(5'-phosphoribosyl)acetamidine + L-Glutamate (R04463, EC 6.3.5.3). Catalysed by phosphoribosylformylglycinamidine synthase: purL (ACJ3XJ_13555).
  2-(Formamido)-N1-(5'-phosphoribosyl)acetamidine <=> Aminoimidazole ribotide. ATP + 2-(Formamido)-N1-(5'-phosphoribosyl)acetamidine <=> ADP + Orthophosphate + Aminoimidazole ribotide (R04208, EC 6.3.3.1). Catalysed by phosphoribosylformylglycinamidine cyclo-ligase: purM (ACJ3XJ_02500).
